# Phosphatidylethanolamine Biosynthesis PE(20:1(11Z)/24:1(15Z)) (SMP0082552, PW083570)

Organism: Bos taurus
Category: Metabolite Pathway / Metabolic
Propagated by homology from SMP0015460

## Description
Phosphatidylethanolamines (PE) are a class of phospholipids that incorporate a phosphoric acid headgroup into a diacylglycerol backbone. They are the second most abundant phospholipid in eukaryotic cell membranes, and contrary to phosphatidylcholine, it is concentrated with phosphatidylserine in the cell membrane's inner leaflet. In the visualization, all enzymes that are dark green in colour are membrane-localized. The first pathway synthesizes phosphatidylethanolamine from ethanolamine via the Kennedy pathway. First, the cytosol-localized enzyme choline/ethanolamine kinase catalyzes the conversion of choline into phosphocholine. Second, choline-phosphate cytidylyltransferase, localized to the endoplasmic reticulum membrane, catalyzes the conversion of phosphocholine to CDP-choline. Last, choline/ethanolaminephosphotransferase catalyzes phosphatidylcholine biosynthesis from CDP-choline. It requires either magnesium or manganese ions as cofactors. Phosphatidylethanolamine is also synthesized from phosphatidylserine at the mitochondrial inner membrane by phosphatidylserine decarboxylase. Phosphatidylserine, itself, is synthesized using a base-exchange reaction with phosphatidylcholine. This reaction is catalyzed by phosphatidylserine synthase which is located in the endoplasmic reticulum membrane.

## Reactions and transport
1. L-Serine + PC(20:1(11Z)/24:1(15Z)) => Choline + PS(20:1(11Z)/24:1(15Z)); catalysed by Phosphatidylserine synthase 1 (PTDSS1); EC 2.7.8.-
2. Transport: PS(20:1(11Z)/24:1(15Z)) [Endoplasmic Reticulum Membrane] => PS(20:1(11Z)/24:1(15Z)) [Mitochondrial Inner Membrane]
3. PS(20:1(11Z)/24:1(15Z)) => PE(20:1(11Z)/24:1(15Z)) + Carbon dioxide; catalysed by Phosphatidylserine decarboxylase proenzyme, mitochondrial (PISD)
4. Transport: PE(20:1(11Z)/24:1(15Z)) [Endoplasmic Reticulum Membrane] => PE(20:1(11Z)/24:1(15Z)) [Mitochondrial Inner Membrane]
5. Ethanolamine + Adenosine triphosphate => Adenosine diphosphate + Hydrogen Ion + O-Phosphoethanolamine; catalysed by Choline kinase alpha (CHKA); EC 2.7.1.82
6. Cytidine triphosphate + O-Phosphoethanolamine => CDP-Ethanolamine + Pyrophosphate; catalysed by Ethanolamine-phosphate cytidylyltransferase (PCYT2); EC 2.7.7.14
7. DG(20:1(11Z)/24:1(15Z)/0:0) + CDP-Ethanolamine => Cytidine monophosphate + PE(20:1(11Z)/24:1(15Z)); catalysed by Ethanolaminephosphotransferase 1 (SELENOI)

## Linked pathways
Phosphatidylcholine Biosynthesis via PC(20:1(11Z)/24:1(15Z))

## Proteins
Phosphatidylserine decarboxylase proenzyme, mitochondrial (PISD, Q58DH2); Ethanolamine-phosphate cytidylyltransferase (PCYT2, Q5EA75); Choline kinase alpha (CHKA, F1MI39); Phosphatidylserine synthase 1 (PTDSS1, Q2KHY9); Ethanolaminephosphotransferase 1 (SELENOI, Q17QM4)

## Metabolites
Adenosine diphosphate; Adenosine triphosphate; CDP-Ethanolamine; Carbon dioxide; Choline; Cytidine monophosphate; Cytidine triphosphate; DG(20:1(11Z)/24:1(15Z)/0:0); Ethanolamine; Hydrogen Ion; L-Serine; O-Phosphoethanolamine; PC(20:1(11Z)/24:1(15Z)); PE(20:1(11Z)/24:1(15Z)); PS(20:1(11Z)/24:1(15Z)); Pyrophosphate

## References
PMID 19393038, PMID 16305752, PMID 6859873